Phosphonate and phosphinate metabolism in an organism or community that the file does not name
Subsystem of SRR9220606.asm1 (Gibbons-Lab/2021_microbiome_course_data), a genome-scale metabolic model of an organism or community that the file does not name. It holds 3 reactions and 1 gene.
The model file names no subsystems; reactions are grouped by the subsystem or pathway that their identifiers have in BiGG, VMH, KEGG or MetaCyc, so a group may be only a fragment of its pathway.

1. 2 aminoethylphosphonate pyruvate transaminase
   2-Aminoethylphosphonate + Pyruvate <=> L-Alanine + Phosphonoacetaldehyde + H+  (cytosol)

2. Phosphonoaldehyde dehydrogenase   NADH
   NADH + O2 + Phosphonoacetaldehyde <=> H2O + NAD+ + Phosphonoacetate  (cytosol)

3. Phosphonoacetate hydrolase
   H2O + Phosphonoacetate => Acetate + Phosphate  (cytosol)
   Genes: k141_140_37